SRR9206330.asm1 (Gibbons-Lab/2021_microbiome_course_data): Riboflavin metabolism
Organism: an organism or community that the file does not name
3 reactions and 4 genes.
The model file names no subsystems; reactions are grouped by the subsystem or pathway that their identifiers have in BiGG, VMH, KEGG or MetaCyc, so a group may be only a fragment of its pathway.

- FMN C17H19N4O9P + H2O → Phosphate + Riboflavin C17H20N4O6 in the cytosol. Acid phosphatase (FMN) (EC 3.1.3.102, 3.1.3.2), encoded by k141_213_2 or k141_266_11.
- GTP + 3 H2O → 2 5 Diamino 6 hydroxy 4 5 phosphoribosylamino pyrimidine + Formate + 2 H+ + Diphosphate in the cytosol. GTP cyclohydrolase II, encoded by k141_220_65.
- 2 5 Diamino 6 hydroxy 4 5 phosphoribosylamino pyrimidine + H2O + H+ → 5-Amino-6-(5'-phosphoribosylamino)uracil + Ammonium in the cytosol. Diaminohydroxyphosphoribosylaminopyrimidine deaminase, encoded by k141_57_169.